CA2 (SystemsBioinformatics/pub-data): Sulfur metabolism
Organism: Pseudomonas putida KT2440
4 reactions and 6 genes.
The model file names no subsystems; reactions are grouped by the subsystem or pathway that their identifiers have in BiGG, VMH, KEGG or MetaCyc, so a group may be only a fragment of its pathway.

1. Adenosine 5'-phosphosulfate reductase; (R_APSR), EC 1.8.4.10
   Adenosine 5'-phosphosulfate + Reduced thioredoxin => 2 H+ + AMP + Sulfite + Oxidized thioredoxin  (cytosol)
   Genes: PP_2328
   Note: BioCyc: META:RXN-12019
MetaNetX (MNX) Equation: MNXR81713
KEGG Reaction: R07176

2. Sulfite reductase (NADPH2) (R_SULRi), EC 1.8.1.2
   5 H+ + 3 NADPH + Sulfite => 3 H2O + 3 NADP+ + Hydrogen sulfide  (cytosol)
   Genes: PP_4628 or (PP_0860 and PP_2371)
   Note: BioCyc: META:SULFITE-REDUCT-RXN
BioPath Reaction: RXN00531
MetaNetX (MNX) Equation: MNXR84247
KEGG Reaction: R00858
RHEA: 13801;13802;13803;13804
UniPathway Reaction: UCR00858;UER00207

3. FMNH2 dependent monooxygenase (R_FDMOtau)
   O2 + Reduced FMN + Taurine => H2O + H+ + Sulfite + FMN + Aminoacetaldehyde  (cytosol)
   Genes: PP_0238
   Note: MetaNetX (MNX) Equation: MNXR82821

4. Aminoacetaldehyde oxidation (R_ALDD31)
   H2O + NAD+ + Aminoacetaldehyde => 2 H+ + NADH + Glycine  (cytosol)
   Genes: PP_1634
   Note: MetaNetX (MNX) Equation: MNXR27865